Thiamine metabolism in Lactiplantibacillus plantarum
Subsystem of Lactobacillus plantarum strain Nizo1839 (Tjmoutinho/Lactobacillus), a genome-scale metabolic model of Lactiplantibacillus plantarum. It holds 8 reactions and 7 genes.
The model file names no subsystems; reactions are grouped by the subsystem or pathway that their identifiers have in BiGG, VMH, KEGG or MetaCyc, so a group may be only a fragment of its pathway.

1. ATP:thiamine diphosphotransferase (rxn00440_c), EC 2.7.6.2
   ATP + Thiamin <=> AMP + TPP + H+  (cytosol)
   Genes: 1590_._229_._peg_._1241

2. ATP:thiamin-phosphate phosphotransferase (rxn00438_c), EC 2.7.4.16
   ATP + H+ + Thiamine phosphate <=> ADP + TPP  (cytosol)
   Genes: 1590_._229_._peg_._622

3. Thiamin hydrolase (rxn01537_c), EC 3.5.99.2
   H2O + Thiamin => H+ + Toxopyrimidine + 4-Methyl-5--2-hydroxyethyl-thiazole  (cytosol)
   Genes: 1590_._229_._peg_._2285

4. ATP:4-amino-5-hydroxymethyl-2-methylpyrimidine 5-phosphotransferase (rxn02484_c), EC 2.7.1.49
   ATP + Toxopyrimidine <=> ADP + H+ + 4-Amino-5-phosphomethyl-2-methylpyrimidine  (cytosol)
   Genes: 1590_._229_._peg_._2384

5. ATP:4-amino-2-methyl-5-phosphomethylpyrimidine phosphotransferase (rxn03108_c), EC 2.7.4.7
   ATP + H+ + 4-Amino-5-phosphomethyl-2-methylpyrimidine <=> ADP + 4-Amino-2-methyl-5-diphosphomethylpyrimidine  (cytosol)
   Genes: 1590_._229_._peg_._2384

6. 2-methyl-4-amino-5-hydroxymethylpyrimidine-diphosphate:4-methyl-5-(2-phosphoethyl)-thiazole 2-methyl-4-aminopyridine-5-methenyltransferase (rxn02305_c), EC 2.5.1.3
   4-Methyl-5--2-phosphoethyl-thiazole + 4-Amino-2-methyl-5-diphosphomethylpyrimidine <=> PPi + Thiamine phosphate  (cytosol)
   Genes: 1590_._229_._peg_._2383

7. ATP:4-methyl-5-(2-hydroxyethyl)-thiazole 2-phosphotransferase (rxn03075_c), EC 2.7.1.50
   ATP + 4-Methyl-5--2-hydroxyethyl-thiazole <=> ADP + H+ + 4-Methyl-5--2-phosphoethyl-thiazole  (cytosol)
   Genes: 1590_._229_._peg_._2385

8. 1-Deoxy-D-xylulose-5-phosphate pyruvate-lyase (carboxylating) (rxn03909_c), EC 2.2.1.7
   Pyruvate + H+ + Glyceraldehyde3-phosphate => CO2 + 1-deoxy-D-xylulose5-phosphate  (cytosol)
   Genes: 1590_._229_._peg_._1925